Path2Models BMID000000140224: Steroid biosynthesis
Organism: Polynucleobacter necessarius subsp. asymbioticus (strain DSM 18221 / CIP 109841 / QLW-P1DMWA-1)
2 reactions and 1 gene.
The model assigns no subsystems; reactions are grouped by the KEGG pathway of their KEGG reaction, so a group may be only a fragment of its pathway. Arrows are two-way because the pipeline did not curate directions.

1. farnesyl-diphosphate:farnesyl-diphosphate farnesyltransferase, EC 2.5.1.-, 2.5.1.103, 2.5.1.21, 2.5.1.96
   2 Farnesyl diphosphate <-> diphosphate(3-) + presqualene diphosphate  (intracellular)
   Genes: PNUC_RS01015

2. presqualene-diphosphate diphosphate-lyase (reducing, squalene-forming), EC 1.3.1.-, 1.3.1.96, 2.5.1.21
   H(+) + presqualene diphosphate + NADPH <-> diphosphate(3-) + squalene + NADP(+)  (intracellular)
   Genes: PNUC_RS01015